Naphthalene degradation in Lactobacillus acidophilus (strain ATCC 700396 / NCK56 / N2 / NCFM)
Subsystem of Path2Models BMID000000141178, a genome-scale metabolic model of Lactobacillus acidophilus (strain ATCC 700396 / NCK56 / N2 / NCFM). It holds 2 reactions and 2 genes.
The model assigns no subsystems; reactions are grouped by the KEGG pathway of their KEGG reaction, so a group may be only a fragment of its pathway. Arrows are two-way because the pipeline did not curate directions.

reaction | equation | compartment | EC | gene rule | PMID
MNXR16994_i: 1-hydroxymethylnaphthalene:NAD+ oxidoreductase | H(+) + NADH(2-) + 1-naphthaldehyde ⇌ (1-naphthyl)methanol + NAD(+) | intracellular | 1.1.1.1 | LBA0461 or LBA1114 | -
MNXR12173_i: (2-naphthyl)methanol:NAD+ oxidoreductase | H(+) + NADH(2-) + 2-naphthaldehyde ⇌ (2-naphthyl)methanol + NAD(+) | intracellular | 1.1.1.1, 1.1.1.90 | LBA0461 or LBA1114 | -

Genes: LBA0461, LBA1114